2026801.0 (lanl/friendlyNets): Transport
Organism: Verrucomicrobiales bacterium
100 reactions and 75 genes.
The model file names no subsystems; reactions are grouped by the subsystem or pathway that their identifiers have in BiGG, VMH, KEGG or MetaCyc, so a group may be only a fragment of its pathway.

- H+ [extracellular space] + Fumarate [extracellular space] <-> Fumarate [cytosol] + H+ [cytosol]. Transport of dicarboxylates, extracellular (EC 2.A.56.-.-), encoded by HBJ86614.1.
- Nitrite [extracellular space] + H+ [extracellular space] <-> Nitrite [cytosol] + H+ [cytosol]. nitrite transport in via proton symport, reversible, encoded by HBJ87150.1.
- Nitrate [cytosol] + 2 H+ [cytosol] + Menaquinol 8 [cytosol] <-> H2O [cytosol] + 2 H+ [extracellular space] + Nitrite [cytosol] + Menaquinone 8 [cytosol]. Nitrate reductase (Menaquinol-8) (periplasm), encoded by HBJ87157.1 or HBJ87152.1 or HBJ87156.1.
- Cytochrome-C-red [cytosol] + 3 H+ [extracellular space] + Nitrate [cytosol] <-> Cytochrome-C-ox [cytosol] + H2O [cytosol] + Nitrite [cytosol]. Nitrate reductase cytochrome-c type (2 protons translocated), encoded by HBJ87157.1 or HBJ87152.1 or HBJ87156.1.
- Succinate [extracellular space] + H+ [extracellular space] <-> Succinate [cytosol] + H+ [cytosol]. Transport of succinate, extracellular (EC 2.A.56.-.-), encoded by HBJ86614.1.
- 4-Hydroxybenzoate [extracellular space] + H+ [extracellular space] <-> 4-Hydroxybenzoate [cytosol] + H+ [cytosol]. 4-Hydroxybenzoate transport via proton symport, encoded by HBJ83141.1 or HBJ85385.1.
- Pb [cytosol] + H2O [cytosol] + ATP [cytosol] -> Pb [extracellular space] + ADP [cytosol] + Phosphate [cytosol] + H+ [cytosol]. Lead (Pb+2) ABC transporter, encoded by HBJ83001.1 or HBJ86482.1 or HBJ86432.1.
- L-alanylglycine [extracellular space] + H2O [cytosol] + ATP [cytosol] -> L-alanylglycine [cytosol] + ADP [cytosol] + Phosphate [cytosol] + H+ [cytosol]. oligopeptide-transporting ATPase (EC 3.6.3.23, 3.A.1.5.-), encoded by HBJ84751.1 or HBJ84139.1 or HBJ84136.1.
- ala-L-Thr-L [extracellular space] + H2O [cytosol] + ATP [cytosol] -> ala-L-Thr-L [cytosol] + ADP [cytosol] + Phosphate [cytosol] + H+ [cytosol]. Dipeptide transport via ABC system (ala-thr) (EC 3.A.1.5.-), encoded by HBJ84751.1 or HBJ84139.1 or HBJ84136.1.
- PPi [cytosol] + H+ [cytosol] -> PPi [extracellular space] + H+ [extracellular space]. phosphate ABC transporter permease protein, encoded by HBJ87748.1 or HBJ83458.1 or HBJ87664.1.
- ala-L-glu-L [extracellular space] + H2O [cytosol] + ATP [cytosol] -> ala-L-glu-L [cytosol] + ADP [cytosol] + Phosphate [cytosol] + H+ [cytosol]. Dipeptide transport via ABC system (ala-glu) (EC 3.A.1.5.-), encoded by HBJ84751.1 or HBJ84139.1 or HBJ84136.1.
- Phosphoenolpyruvate [cytosol] + Salicin [extracellular space] <-> Salicin-6P [cytosol] + Pyruvate [cytosol]. salicin transport via PEP:Pyr PTS, encoded by HBJ82663.1.
- GLUM [extracellular space] + Phosphoenolpyruvate [cytosol] <-> D-Glucosamine phosphate [cytosol] + Pyruvate [cytosol]. D-glucosamine transport via PEP:Pyr PTS, encoded by HBJ82663.1.
- D-Fructose [extracellular space] + Phosphoenolpyruvate [cytosol] <-> D-fructose-1-phosphate [cytosol] + Pyruvate [cytosol]. D-fructose transport via PEP:Pyr PTS, encoded by HBJ82663.1.
- D-Mannitol [extracellular space] + Phosphoenolpyruvate [cytosol] <-> D-mannitol-1-phosphate [cytosol] + Pyruvate [cytosol]. mannitol transport via PEP:Pyr PTS, encoded by HBJ82663.1.
- Maltose [extracellular space] + Phosphoenolpyruvate [cytosol] <-> maltose-6-phosphate [cytosol] + Pyruvate [cytosol]. maltose transport via PEP:Pyr PTS, encoded by HBJ82663.1.
- Sucrose [extracellular space] + Phosphoenolpyruvate [cytosol] <-> 6-Phosphosucrose [cytosol] + Pyruvate [cytosol]. sucrose transport via PEP:Pyr PTS, encoded by HBJ82663.1.
- Dulcose [extracellular space] + Phosphoenolpyruvate [cytosol] <-> Galactitol 1-phosphate [cytosol] + Pyruvate [cytosol]. Galactitol transport via PEP:Pyr PTS, encoded by HBJ82663.1.
- N-Acetyl-D-glucosamine [extracellular space] + Phosphoenolpyruvate [cytosol] <-> Pyruvate [cytosol] + N-Acetyl-D-glucosamine 6-phosphate [cytosol]. N-Acetyl-D-glucosamine transport via PEP:Pyr PTS, encoded by HBJ82663.1.
- Ursin [extracellular space] + Phosphoenolpyruvate [cytosol] <-> Arbutin-6P [cytosol] + Pyruvate [cytosol]. arbutin transport via PEP:Pyr PTS, encoded by HBJ82663.1.
- Sorbitol [extracellular space] + Phosphoenolpyruvate [cytosol] <-> Sorbitol 6-phosphate [cytosol] + Pyruvate [cytosol]. D-sorbitol transport via PEP:Pyr PTS (periplasm), encoded by HBJ82663.1.
- D-Mannose [extracellular space] + Phosphoenolpyruvate [cytosol] <-> D-mannose-6-phosphate [cytosol] + Pyruvate [cytosol]. D-mannose transport via PEP:Pyr PTS, encoded by HBJ82663.1.
- D-Glucose [extracellular space] + Phosphoenolpyruvate [cytosol] <-> D-glucose-6-phosphate [cytosol] + Pyruvate [cytosol]. D-glucose transport via PEP:Pyr PTS, encoded by HBJ82663.1.
- TRHL [extracellular space] + Phosphoenolpyruvate [cytosol] <-> Trehalose 6-phosphate [cytosol] + Pyruvate [cytosol]. trehalose transport via PEP:Pyr PTS, encoded by HBJ82663.1.
- Cd2+ [cytosol] + H2O [cytosol] + ATP [cytosol] -> Cd2+ [extracellular space] + ADP [cytosol] + Phosphate [cytosol] + H+ [cytosol]. Cadmium-translocating P-type ATPase (EC 3.6.3.3, 3.6.3.46, 3.A.3.-.-), encoded by HBJ83001.1 or HBJ86482.1 or HBJ86432.1.
- H2O [cytosol] -> H2O [extracellular space]. H2Ot5, encoded by HBJ86146.1.
- L-Glutamate [extracellular space] + Na+ [extracellular space] <-> Na+ [cytosol] + L-Glutamate [cytosol]. Na+/glutamate symport, encoded by HBJ83967.1.
- L-Glutamate [extracellular space] + H+ [extracellular space] <-> L-Glutamate [cytosol] + H+ [cytosol]. GLUt2, encoded by HBJ83967.1.
- D-Glucose [cytosol] + Ubiquinone-8 [extracellular space] + H2O [cytosol] -> Ubiquinol-8 [extracellular space] + H+ [cytosol] + GLCN [cytosol]. Glucose dehydrogenase (ubiquinone-8 as acceptor) (periplasm), encoded by HBJ87613.1.
- Glycerol-3-phosphate [extracellular space] + H+ [extracellular space] <-> H+ [cytosol] + Glycerol-3-phosphate [cytosol]. glycerol-3-phosphate transport in via proton symport, encoded by HBJ83093.1.
- L-Leucine [extracellular space] + H2O [cytosol] + ATP [cytosol] -> L-Leucine [cytosol] + ADP [cytosol] + Phosphate [cytosol] + H+ [cytosol]. nonpolar-amino-acid-transporting ATPase (EC 3.6.3.22), encoded by HBJ83860.1 or HBJ84846.1.
- Cys-Gly [extracellular space] + H2O [cytosol] + ATP [cytosol] -> Cys-Gly [cytosol] + ADP [cytosol] + Phosphate [cytosol] + H+ [cytosol]. oligopeptide-transporting ATPase (EC 3.6.3.23, 3.A.1.5.-), encoded by HBJ84751.1 or HBJ84139.1 or HBJ84136.1 or HBJ85760.1 or HBJ82658.1.
- NH3 [extracellular space] <-> NH3 [cytosol]. Ammonia transport via diffusion, encoded by HBJ82850.1.
- Ni2+ [extracellular space] + H2O [cytosol] + ATP [cytosol] -> Ni2+ [cytosol] + ADP [cytosol] + Phosphate [cytosol] + H+ [cytosol]. nickel transport via ABC system (EC 3.6.3.24, 7.2.2.i), encoded by HBJ84135.1.
- K+ [extracellular space] + H+ [extracellular space] <-> K+ [cytosol] + H+ [cytosol]. potassium irreversible transport via proton symporter (EC 2.A.37.-.-), encoded by HBJ83484.1.
- Gly-Met [extracellular space] + H2O [cytosol] + ATP [cytosol] -> Gly-Met [cytosol] + ADP [cytosol] + Phosphate [cytosol] + H+ [cytosol]. oligopeptide-transporting ATPase (EC 3.6.3.23, 3.A.1.5.-), encoded by HBJ84751.1 or HBJ84139.1 or HBJ84136.1.
- Phosphate [extracellular space] + H2O [cytosol] + ATP [cytosol] -> ADP [cytosol] + 2 Phosphate [cytosol] + H+ [cytosol]. phosphate-transporting ATPase (EC 3.6.3.27, 3.A.1.7.-, 7.3.2.1), encoded by HBJ85226.1 or HBJ85424.1 or HBJ86070.1 or HBJ87814.1 or HBJ86876.1 or HBJ83757.1 or HBJ82553.1.
- Ubiquinol-8 [cytosol] + 0.5 O2 [cytosol] + 2.5 H+ [cytosol] -> Ubiquinone-8 [cytosol] + H2O [cytosol] + 2.5 H+ [extracellular space]. cytochrome oxidase bo3 (ubiquinol-8: 2.5 protons), encoded by HBJ85727.1.
- Zn2+ [extracellular space] + H2O [cytosol] + ATP [cytosol] -> Zn2+ [cytosol] + ADP [cytosol] + Phosphate [cytosol] + H+ [cytosol]. zinc transport via ABC system (EC 3.A.1.15.-, 7.2.2.s), encoded by HBJ83848.1 or HBJ83845.1.
- ala-L-asp-L [extracellular space] + H2O [cytosol] + ATP [cytosol] -> ala-L-asp-L [cytosol] + ADP [cytosol] + Phosphate [cytosol] + H+ [cytosol]. oligopeptide-transporting ATPase (EC 3.6.3.23, 3.A.1.5.-), encoded by HBJ84751.1 or HBJ84139.1 or HBJ84136.1.
- Gly-Phe [extracellular space] + H2O [cytosol] + ATP [cytosol] -> ADP [cytosol] + Phosphate [cytosol] + H+ [cytosol] + Gly-Phe [cytosol]. Gly-Phe ABC transporters (EC 3.A.1.5.-), encoded by HBJ84751.1 or HBJ84139.1 or HBJ84136.1.
- Spermidine [extracellular space] + H2O [cytosol] + ATP [cytosol] -> Spermidine [cytosol] + ADP [cytosol] + Phosphate [cytosol] + H+ [cytosol]. spermidine transport via ABC system (EC 3.6.3.31), encoded by HBJ84742.1 or HBJ85026.1 or HBJ84744.1 or HBJ84743.1.
- L-Aspartate [extracellular space] + H+ [extracellular space] <-> L-Aspartate [cytosol] + H+ [cytosol]. Aspartate-H+ symport, encoded by HBJ83967.1.
- Gly-Cys [extracellular space] + H2O [cytosol] + ATP [cytosol] -> ADP [cytosol] + Phosphate [cytosol] + H+ [cytosol] + Gly-Cys [cytosol]. Gly-Cys ABC transporters (EC 3.A.1.5.-), encoded by HBJ84751.1 or HBJ84139.1 or HBJ84136.1 or HBJ84142.1 or HBJ85627.1.
- Putrescine [extracellular space] + H2O [cytosol] + ATP [cytosol] -> Putrescine [cytosol] + ADP [cytosol] + Phosphate [cytosol] + H+ [cytosol]. putrescine transport via ABC system (EC 3.6.3.31), encoded by HBJ84742.1 or HBJ85026.1 or HBJ84744.1 or HBJ84743.1.
- Glucuronate [extracellular space] + H+ [extracellular space] <-> Glucuronate [cytosol] + H+ [cytosol]. D-glucuronate transport via proton symport, reversible (EC 2.A.1.14.-), encoded by HBJ83073.1.
- NADH [cytosol] + 4.5 H+ [cytosol] + Ubiquinone-8 [cytosol] <-> NAD [cytosol] + 3.5 H+ [extracellular space] + Ubiquinol-8 [cytosol]. NADH dehydrogenase (ubiquinone-8 & 3.5 protons) (EC 1.6.5.3), encoded by HBJ84178.1 and HBJ85288.1 and HBJ84315.1 and HBJ83301.1 and HBJ84265.1 and HBJ84177.1 and HBJ85291.1 and HBJ85290.1 and HBJ85287.1 and HBJ85292.1 and HBJ83302.1 and HBJ85289.1 and HBJ85399.1.
- Gly-Gln [extracellular space] + H2O [cytosol] + ATP [cytosol] -> ADP [cytosol] + Phosphate [cytosol] + H+ [cytosol] + Gly-Gln [cytosol]. oligopeptide-transporting ATPase (EC 3.6.3.23, 3.A.1.5.-), encoded by HBJ84751.1 or HBJ84139.1 or HBJ84136.1.
- D-Galacturonate [extracellular space] + H+ [extracellular space] <-> H+ [cytosol] + D-Galacturonate [cytosol]. D-galacturonate transport via proton symport, reversible (EC 2.A.1.14.-), encoded by HBJ83073.1.
- Heme [extracellular space] + H2O [cytosol] + ATP [cytosol] -> ADP [cytosol] + Phosphate [cytosol] + Heme [cytosol] + H+ [cytosol]. Heme transport via ABC system, encoded by HBJ86866.1.
- Fe2+ [cytosol] <-> Fe2+ [extracellular space]. iron (II) transport via diffusion (extracellular to periplasm), encoded by HBJ84198.1.
- Thyminose [extracellular space] + H2O [cytosol] + ATP [cytosol] -> Thyminose [cytosol] + ADP [cytosol] + Phosphate [cytosol] + H+ [cytosol]. monosaccharide-transporting ATPase (EC 3.6.3.17), encoded by HBJ88195.1.
- L-Lactate [extracellular space] + H+ [extracellular space] <-> H+ [cytosol] + L-Lactate [cytosol]. L-lactate reversible transport via proton symport, encoded by HBJ86720.1.
- Phosphate [cytosol] + H+ [cytosol] -> Phosphate [extracellular space] + H+ [extracellular space]. Inorganic phosphate transporter (EC 2.A.20.-.-), encoded by HBJ87748.1 or HBJ83458.1 or HBJ87664.1.
- Gly-Tyr [extracellular space] + H2O [cytosol] + ATP [cytosol] -> ADP [cytosol] + Phosphate [cytosol] + H+ [cytosol] + Gly-Tyr [cytosol]. Gly-Try ABC transporters (EC 3.A.1.5.-), encoded by HBJ84751.1 or HBJ84139.1 or HBJ84136.1.
- Co2+ [cytosol] <-> Co2+ [extracellular space]. cobalt (Co+2) transport via diffusion (extracellular to periplasm), encoded by HBJ84373.1.
- Hg2+ [cytosol] + H2O [cytosol] + ATP [cytosol] -> Hg2+ [extracellular space] + ADP [cytosol] + Phosphate [cytosol] + H+ [cytosol]. Mercury (Hg+2) ABC transporter (periplasm), encoded by HBJ83001.1 or HBJ86482.1 or HBJ86432.1.
- Ala-Leu [extracellular space] + H2O [cytosol] + ATP [cytosol] -> ADP [cytosol] + Phosphate [cytosol] + H+ [cytosol] + Ala-Leu [cytosol]. oligopeptide-transporting ATPase (EC 3.6.3.23, 3.A.1.5.-), encoded by HBJ84751.1 or HBJ84139.1 or HBJ84136.1.
- D-Malate [extracellular space] + H+ [extracellular space] <-> D-Malate [cytosol] + H+ [cytosol]. D-malate transport in via proton symport, encoded by HBJ86614.1.
- gly-asp-L [extracellular space] + H2O [cytosol] + ATP [cytosol] -> ADP [cytosol] + Phosphate [cytosol] + H+ [cytosol] + gly-asp-L [cytosol]. oligopeptide-transporting ATPase (EC 3.6.3.23), encoded by HBJ84751.1 or HBJ84139.1 or HBJ84136.1.
- Nitrate [extracellular space] + H+ [extracellular space] <-> H+ [cytosol] + Nitrate [cytosol]. nitrate transport in via proton symport, encoded by HBJ87150.1.
- 2 H+ [cytosol] + Nitrate [cytosol] + Ubiquinol-8 [cytosol] -> H2O [cytosol] + 2 H+ [extracellular space] + Nitrite [cytosol] + Ubiquinone-8 [cytosol]. Nitrate reductase (Ubiquinol-8) (periplasm) (EC 1.7.99.4), encoded by HBJ87157.1 or HBJ87152.1 or HBJ87156.1.
- Phosphate [extracellular space] + 3 Na+ [extracellular space] <-> Phosphate [cytosol] + 3 Na+ [cytosol]. phosphate transport in/out via three Na+ symporter (EC 2.A.58.-.-), encoded by HBJ83438.1.
- 0.5 O2 [cytosol] + 2 H+ [cytosol] + Menaquinol 8 [cytosol] -> H2O [cytosol] + 2 H+ [extracellular space] + Menaquinone 8 [cytosol]. cytochrome oxidase bd (menaquinol-8: 2 protons) (periplasm), encoded by HBJ85727.1.
- gly-pro-L [extracellular space] + H2O [cytosol] + ATP [cytosol] -> ADP [cytosol] + Phosphate [cytosol] + H+ [cytosol] + gly-pro-L [cytosol]. Dipeptide transport via ABC system (gly-pro-L) (EC 3.A.1.5.-), encoded by HBJ84751.1 or HBJ84139.1 or HBJ84136.1.
- Sulfate [extracellular space] + H+ [extracellular space] <-> Sulfate [cytosol] + H+ [cytosol]. sulfate transport in via proton symport (EC 2.A.53.-.-), encoded by HBJ85045.1 or HBJ84088.1 or HBJ85342.1 or HBJ84509.1 or HBJ83857.1.
- 0.5 O2 [cytosol] + 6 H+ [cytosol] + 2 Cytochrome c2+ [cytosol] -> H2O [cytosol] + 4 H+ [extracellular space] + 2 Cytochrome c3+ [cytosol]. cytochrome-c oxidase (H+/e- = 2) (EC 1.9.3.1), encoded by HBJ83923.1 or HBJ83739.1.
- Gly-Leu [extracellular space] + H2O [cytosol] + ATP [cytosol] -> ADP [cytosol] + Phosphate [cytosol] + H+ [cytosol] + Gly-Leu [cytosol]. Gly-Leu ABC transporters (EC 3.A.1.5.-), encoded by HBJ84751.1 or HBJ84139.1 or HBJ84136.1.
- L-Isoleucine [extracellular space] + H2O [cytosol] + ATP [cytosol] -> ADP [cytosol] + Phosphate [cytosol] + H+ [cytosol] + L-Isoleucine [cytosol]. nonpolar-amino-acid-transporting ATPase (EC 3.6.3.22), encoded by HBJ84846.1 or HBJ83860.1.
- BIOT [extracellular space] + H2O [cytosol] + ATP [cytosol] -> BIOT [cytosol] + ADP [cytosol] + Phosphate [cytosol] + H+ [cytosol]. Biotin ABC transporter, encoded by HBJ84949.1.
- Mn2+ [extracellular space] + H2O [cytosol] + ATP [cytosol] -> Mn2+ [cytosol] + ADP [cytosol] + Phosphate [cytosol] + H+ [cytosol]. ABC-type manganese permease complex (EC 3.6.3.35, 3.A.1.15.-, 7.2.2.c), encoded by HBJ83846.1.
- gly-glu-L [extracellular space] + H2O [cytosol] + ATP [cytosol] -> ADP [cytosol] + Phosphate [cytosol] + H+ [cytosol] + gly-glu-L [cytosol]. Dipeptide transport via ABC system (gly-glu), encoded by HBJ84751.1 or HBJ84139.1 or HBJ84136.1.
- Ala-Gln [extracellular space] + H2O [cytosol] + ATP [cytosol] -> ADP [cytosol] + Phosphate [cytosol] + H+ [cytosol] + Ala-Gln [cytosol]. oligopeptide-transporting ATPase (EC 3.6.3.23, 3.A.1.5.-), encoded by HBJ84751.1 or HBJ84139.1 or HBJ84136.1.
- met-L-ala-L [extracellular space] + H2O [cytosol] + ATP [cytosol] -> ADP [cytosol] + Phosphate [cytosol] + H+ [cytosol] + met-L-ala-L [cytosol]. Dipeptide transport via ABC system (met-ala) (EC 3.A.1.5.-), encoded by HBJ84751.1 or HBJ84139.1 or HBJ84136.1.
- L-Valine [extracellular space] + H2O [cytosol] + ATP [cytosol] -> ADP [cytosol] + Phosphate [cytosol] + H+ [cytosol] + L-Valine [cytosol]. nonpolar-amino-acid-transporting ATPase (EC 3.6.3.22), encoded by HBJ84846.1 or HBJ83860.1.
- gly-asn-L [extracellular space] + H2O [cytosol] + ATP [cytosol] -> gly-asn-L [cytosol] + ADP [cytosol] + Phosphate [cytosol] + H+ [cytosol]. Dipeptide transport via ABC system (gly-asn) (EC 3.A.1.5.-), encoded by HBJ84751.1 or HBJ84139.1 or HBJ84136.1.
- K+ [extracellular space] <-> K+ [cytosol]. Potassium uptake (EC 1.A.1.-.-), encoded by HBJ86466.1.
- Ala-His [extracellular space] + H2O [cytosol] + ATP [cytosol] -> ADP [cytosol] + Phosphate [cytosol] + H+ [cytosol] + Ala-His [cytosol]. oligopeptide-transporting ATPase (EC 3.6.3.23, 3.A.1.5.-), encoded by HBJ84751.1 or HBJ84139.1 or HBJ84136.1.
- Ala-Ala [extracellular space] + H2O [cytosol] + ATP [cytosol] -> ADP [cytosol] + Phosphate [cytosol] + H+ [cytosol] + Ala-Ala [cytosol]. D-alanyl-D-alanine (DalaDala) transport via ABC system (periplasm) (EC 3.6.3.23), encoded by HBJ85760.1 or HBJ82658.1.
- fe3 [extracellular space] + H2O [cytosol] + ATP [cytosol] -> fe3 [cytosol] + ADP [cytosol] + Phosphate [cytosol] + H+ [cytosol]. ATP phosphohydrolase (ferric-ion-transporting) (EC 3.6.3.30, 7.2.2.e), no gene assigned.
- O2 [extracellular space] <-> O2 [cytosol]. O2 transport via diffusion, no gene assigned.
- CO2 [extracellular space] <-> CO2 [cytosol]. CO2 transporter via diffusion, no gene assigned.
- H+ [extracellular space] + Glycogen [extracellular space] -> Glycogen [cytosol] + H+ [cytosol]. Glycogen transport via proton symport, no gene assigned.
- Ca2+ [extracellular space] + H+ [cytosol] -> Ca2+ [cytosol] + H+ [extracellular space]. calcium transport in/out via proton antiporter (EC 2.A.19.-.-), no gene assigned.
- H+ [extracellular space] + Riboflavin [extracellular space] -> H+ [cytosol] + Riboflavin [cytosol]. riboflavin transport in via proton symport, no gene assigned.
- H+ [extracellular space] + Thiamin [extracellular space] -> Thiamin [cytosol] + H+ [cytosol]. Thiamine transporter, no gene assigned.
- L-Lysine [extracellular space] + H+ [extracellular space] -> L-Lysine [cytosol] + H+ [cytosol]. L-lysine transport in via proton symport (periplasm), no gene assigned.
- H+ [extracellular space] + Myristic acid [extracellular space] -> H+ [cytosol] + Myristic acid [cytosol]. Tetradecanoate transport via proton symport, no gene assigned.
- H+ [extracellular space] + Folate [extracellular space] -> H+ [cytosol] + Folate [cytosol]. folate transport via proton simport, no gene assigned.
- H+ [extracellular space] + GMP [extracellular space] -> H+ [cytosol] + GMP [cytosol]. GMP transport via proton symport, no gene assigned.
- 1,2-Diacyl-sn-glycerol dioctadecanoyl [extracellular space] -> 1,2-Diacyl-sn-glycerol dioctadecanoyl [cytosol]. 1,2 diacylglycerol transport via flipping (periplasm to cytoplasm, n-C18:0), no gene assigned.
- H+ [cytosol] + 2 Cl- [extracellular space] -> H+ [extracellular space] + 2 Cl- [cytosol]. Chloride/proton antiport, no gene assigned.
- H+ [cytosol] + fe3 [extracellular space] -> H+ [extracellular space] + fe3 [cytosol]. TRANS-RXNBWI-115525, no gene assigned.
- Cu2+ [extracellular space] + H2O [cytosol] + ATP [cytosol] -> Cu2+ [cytosol] + ADP [cytosol] + Phosphate [cytosol] + H+ [cytosol]. Copper transport via ABC system, encoded by HBJ83001.1 or HBJ88130.1 or HBJ86482.1 or HBJ86432.1.
- H2O [cytosol] + ATP [cytosol] + Cu2+ [cytosol] -> ADP [cytosol] + Phosphate [cytosol] + Cu2+ [extracellular space] + H+ [cytosol]. Copper-transporting ATPase (EC 3.6.3.-, 3.6.3.4, 3.A.3.-.-), encoded by HBJ83001.1 or HBJ88130.1 or HBJ86482.1 or HBJ86432.1.
- D-Ribose [extracellular space] + H2O [cytosol] + ATP [cytosol] -> ADP [cytosol] + Phosphate [cytosol] + H+ [cytosol] + D-Ribose [cytosol]. monosaccharide-transporting ATPase (EC 3.6.3.17), encoded by HBJ88195.1.
- H2O [cytosol] + ATP [cytosol] + D-Ribose [cytosol] -> ADP [cytosol] + Phosphate [cytosol] + H+ [cytosol] + D-Ribose [extracellular space]. D-ribose transport out via ABC system (EC 3.A.1.2.-), encoded by HBJ88195.1.
- Mg [cytosol] <-> Mg [extracellular space]. magnesium transport in/out via permease (no H+) (EC 1.A.35.-.-), encoded by HBJ84373.1.
- H2O [cytosol] + ATP [cytosol] + Mg [extracellular space] -> ADP [cytosol] + Phosphate [cytosol] + H+ [cytosol] + Mg [cytosol]. Mg2+-importing ATPase (EC 3.6.3.2, 7.2.2.m), no gene assigned.
- 2 H+ [cytosol] + Mg [extracellular space] -> 2 H+ [extracellular space] + Mg [cytosol]. magnesium (Mg+2) transport in/out via proton antiport (periplasm), no gene assigned.